Enterococcus_faeciumNCTC7171_GCF_900447735.1_genome.RAST.mdl (ModelSEED/MicrobiomeNotebooks): Terpenoid backbone biosynthesis
Organism: an organism or community that the file does not name
9 reactions.
The model file names no subsystems; reactions are grouped by the subsystem or pathway that their identifiers have in BiGG, VMH, KEGG or MetaCyc, so a group may be only a fragment of its pathway.

1. (R)-Mevalonate:NADP+ oxidoreductase (CoA acylating) (rxn01501_c0), EC 1.1.1.34
   2 NADPH + HMG-CoA + 2 H+ → Mevalonic acid + CoA + 2 NADP  (cytosol_0)

2. ATP:(R)-mevalonate 5-phosphotransferase (rxn01607_c0), EC 2.7.1.36
   ATP + Mevalonic acid → H+ + 5-phosphomevalonate + ADP  (cytosol_0)

3. ATP:(R)-5-phosphomevalonate phosphotransferase (rxn02322_c0), EC 2.7.4.2
   H+ + ATP + 5-phosphomevalonate → 5-diphosphomevalonate + ADP  (cytosol_0)

4. ATP:(R)-5-diphosphomevalonate carboxy-lyase (adding ATP; isopentenyl-diphosphate-forming) (rxn00829_c0), EC 4.1.1.33
   5-diphosphomevalonate + ATP → Isopentenyldiphosphate + Phosphate + ADP + CO2  (cytosol_0)

5. Dimethylallyl-diphosphate:isopentenyl-diphosphate (rxn01213_c0), EC 2.5.1.1
   DMAPP + Isopentenyldiphosphate → Geranyldiphosphate + H+ + PPi  (cytosol_0)

6. Geranyl-diphosphate:isopentenyl-diphosphate geranyltrans-transferase (rxn01466_c0), EC 2.5.1.10
   Geranyldiphosphate + Isopentenyldiphosphate → PPi + Farnesyldiphosphate + H+  (cytosol_0)

7. (2E,6E)-farnesyl-diphosphate:isopentenyl-diphosphate farnesyltranstransferase (adding 4 isopentenyl units) (rxn16108_c0), EC 2.5.1.30
   4 Isopentenyldiphosphate + Farnesyldiphosphate → 4 H+ + 4 PPi + all-trans-Heptaprenyl diphosphate  (cytosol_0)

8. Undecaprenyl diphosphate synthase (rxn09345_c0), EC 2.5.1.31
   Farnesyldiphosphate + 8 Isopentenyldiphosphate → 8 PPi + Bactoprenyl diphosphate + 8 H+  (cytosol_0)

9. Isopentenyl-diphosphate delta3-delta2-isomerase (rxn00830_c0), EC 5.3.3.2
   Isopentenyldiphosphate → DMAPP  (cytosol_0)